Lysine metabolism in Collinsella aerofaciens ATCC 25986
Subsystem of Collinsella aerofaciens ATCC 25986 (cgj-tang/MAMBO_MCMC_run), a genome-scale metabolic model of Collinsella aerofaciens ATCC 25986. It holds 5 reactions and 2 genes.
The model file names no subsystems; reactions are grouped by the subsystem or pathway that their identifiers have in BiGG, VMH, KEGG or MetaCyc, so a group may be only a fragment of its pathway.

1. 2-Aminoadipate 6-semialdehyde (AADSACYCL), EC 1.4.1.18
   L-allysine -> H2O + H+ + 1-piperideine-6-carboxylate  (cytosol)

2. Acetyl-L,L-diaminopimelate aminotransferase (ACEDIPIT), EC 2.6.1.-
   2-Oxoglutarate + N6-Acetyl-LL-2,6-diaminoheptanedioate <-> N Acetyl L 2 amino 6 oxopimelate + L-glutamate(1-)  (cytosol)

3. 6-Amino-2-oxohexanoate cyclation (AOXHEXCYCL)
   6-amino-2-oxohexanoic acid <-> 1-piperideine-2-carboxylate + H2O  (cytosol)

4. N-acetyl-L,L-diaminopimelate deacetylase irreversible (DAPDAi)
   H2O + N6-Acetyl-LL-2,6-diaminoheptanedioate -> LL-2,6-Diaminoheptanedioate + acetate  (cytosol)
   Genes: 411903.6.peg.359 or 411903.6.peg.747

5. L-2-Amino-6-oxopimelate conversion to 2,3,4,5-Tetrahydrodipicolinate (spontaneous) (L2A6ODs)
   L-2-Amino-6-oxopimelate -> H2O + H+ + 2,3,4,5-Tetrahydrodipicolinate  (cytosol)